A KEGG organism pathway
Organism: Streptococcus iners (Prokaryotes > Bacteria > Bacilli > Streptococcus)
The steps and any description are KEGG's general ones. This genome's genes are matched to them by orthology.
Only part of this genome's gene assignments is listed here.

## Reaction sequence 1 (genes listed for only part of it)
(1) Pyruvate => (S)-2-Acetolactate. (S)-2-Acetolactate + CO2 <=> 2 Pyruvate (R00226, EC 2.2.1.6). Catalysed by acetolactate synthase I/II/III large subunit: PW252_09665; acetolactate synthase I/III small subunit: ilvN (PW252_09660).
(2) (S)-2-Acetolactate <=> 3-Hydroxy-3-methyl-2-oxobutanoic acid (R05071, EC 1.1.1.86). Catalysed by ketol-acid reductoisomerase: ilvC (PW252_09655).
(3) 3-Hydroxy-3-methyl-2-oxobutanoic acid => (R)-2,3-Dihydroxy-3-methylbutanoate. (R)-2,3-Dihydroxy-3-methylbutanoate + NADP+ <=> 3-Hydroxy-3-methyl-2-oxobutanoic acid + NADPH + H+ (R04440, EC 1.1.1.86). Catalysed by ketol-acid reductoisomerase: ilvC.
* Alternative to steps 2-3: (S)-2-Acetolactate => (R)-2,3-Dihydroxy-3-methylbutanoate. (R)-2,3-Dihydroxy-3-methylbutanoate + NADP+ <=> (S)-2-Acetolactate + NADPH + H+ (R04439, EC 1.1.1.86). Catalysed by ketol-acid reductoisomerase: ilvC.
(4) (R)-2,3-Dihydroxy-3-methylbutanoate => 3-Methyl-2-oxobutanoic acid. (R)-2,3-Dihydroxy-3-methylbutanoate <=> 3-Methyl-2-oxobutanoic acid + H2O (R04441, EC 4.2.1.9). Catalysed by dihydroxy-acid dehydratase: ilvD (PW252_09685).
(5) 3-Methyl-2-oxobutanoic acid <=> L-Valine. Reaction R01214.
(6) New starting compound: 2-Oxobutanoate => (S)-2-Aceto-2-hydroxybutanoate. Pyruvate + 2-Oxobutanoate <=> (S)-2-Aceto-2-hydroxybutanoate + CO2 (R08648, EC 2.2.1.6). Catalysed by acetolactate synthase I/II/III large subunit: PW252_09665; acetolactate synthase I/III small subunit: ilvN.
(7) (S)-2-Aceto-2-hydroxybutanoate <=> (R)-3-Hydroxy-3-methyl-2-oxopentanoate (R05069, EC 1.1.1.86). Catalysed by ketol-acid reductoisomerase: ilvC.
(8) (R)-3-Hydroxy-3-methyl-2-oxopentanoate => (R)-2,3-Dihydroxy-3-methylpentanoate. (R)-2,3-Dihydroxy-3-methylpentanoate + NADP+ <=> (R)-3-Hydroxy-3-methyl-2-oxopentanoate + NADPH + H+ (R05068, EC 1.1.1.86). Catalysed by ketol-acid reductoisomerase: ilvC.
(9) (R)-2,3-Dihydroxy-3-methylpentanoate => (S)-3-Methyl-2-oxopentanoic acid. (R)-2,3-Dihydroxy-3-methylpentanoate <=> (S)-3-Methyl-2-oxopentanoic acid + H2O (R05070, EC 4.2.1.9). Catalysed by dihydroxy-acid dehydratase: ilvD.
(10) (S)-3-Methyl-2-oxopentanoic acid <=> L-Isoleucine. Reaction R02199.

## Reaction sequence 2
(1) 3-Methyl-2-oxobutanoic acid + Acetyl-CoA => alpha-Isopropylmalate. alpha-Isopropylmalate + CoA <=> Acetyl-CoA + 3-Methyl-2-oxobutanoic acid + H2O (R01213, EC 2.3.3.13). Catalysed by 2-isopropylmalate synthase: PW252_01280.
(2) alpha-Isopropylmalate => (2R,3S)-3-Isopropylmalate. alpha-Isopropylmalate <=> 2-Isopropylmaleate + H2O (R03968, EC 4.2.1.33). Catalysed by 3-isopropylmalate/(R)-2-methylmalate dehydratase large subunit: leuC (PW252_01290); 3-isopropylmalate/(R)-2-methylmalate dehydratase small subunit: leuD (PW252_01295). Then: (2R,3S)-3-Isopropylmalate <=> 2-Isopropylmaleate + H2O (R04001, EC 4.2.1.33). Catalysed by 3-isopropylmalate/(R)-2-methylmalate dehydratase large subunit: leuC; 3-isopropylmalate/(R)-2-methylmalate dehydratase small subunit: leuD.
(3) (2R,3S)-3-Isopropylmalate => 4-Methyl-2-oxopentanoate. (2R,3S)-3-Isopropylmalate + NAD+ <=> (2S)-2-Isopropyl-3-oxosuccinate + NADH + H+ (R04426, EC 1.1.1.85). Catalysed by 3-isopropylmalate dehydrogenase: leuB (PW252_01285). Then: 4-Methyl-2-oxopentanoate + CO2 <=> (2S)-2-Isopropyl-3-oxosuccinate (R01652). Non-enzymatic.

## Reaction sequence 3 (genes listed for only part of it)
(1) Pyruvate => (R)-2-Methylmalate. Reaction R07399.
(2) (R)-2-Methylmalate => 2-Methylmaleate. (R)-2-Methylmalate <=> 2-Methylmaleate + H2O (R03896, EC 4.2.1.35). Catalysed by 3-isopropylmalate/(R)-2-methylmalate dehydratase large subunit: leuC; 3-isopropylmalate/(R)-2-methylmalate dehydratase small subunit: leuD.
(3) 2-Methylmaleate => D-erythro-3-Methylmalate. 2-Methylmaleate + H2O <=> D-erythro-3-Methylmalate (R03898, EC 4.2.1.35). Catalysed by 3-isopropylmalate/(R)-2-methylmalate dehydratase large subunit: leuC; 3-isopropylmalate/(R)-2-methylmalate dehydratase small subunit: leuD.
(4) D-erythro-3-Methylmalate => 2-Oxobutanoate. 2-Oxobutanoate + CO2 + NADH + H+ <=> D-erythro-3-Methylmalate + NAD+ (R00994, EC 1.1.1.85). Catalysed by 3-isopropylmalate dehydrogenase: leuB.

## Further reactions
* 2-Oxoglutarate => Succinyl-CoA. 2-Oxoglutarate + CoA + NAD+ <=> Succinyl-CoA + CO2 + NADH + H+ (R08549, EC 1.2.1.105). Catalysed by dihydrolipoyl dehydrogenase: lpdA (PW252_09435).
* 2-Oxoadipate => Glutaryl-CoA. 2-Oxoadipate + CoA + NAD+ <=> Glutaryl-CoA + CO2 + NADH + H+ (R01933, EC 1.2.1.-). Catalysed by dihydrolipoyl dehydrogenase: lpdA.
* Pyruvate => Acetyl-CoA. Pyruvate + CoA + NAD+ <=> Acetyl-CoA + CO2 + NADH + H+ (R00209, EC 1.2.1.104). Catalysed by dihydrolipoyl dehydrogenase: lpdA; pyruvate dehydrogenase E2 component (dihydrolipoyllysine-residue acetyltransferase): PW252_09440.
* (S)-2-Acetolactate => (R)-Acetoin. (S)-2-Acetolactate <=> (R)-Acetoin + CO2 (R02948, EC 4.1.1.5). Catalysed by acetolactate decarboxylase: budA (PW252_08025).
* 3-Methyl-2-oxobutanoic acid => 2-Methylpropanoyl-CoA. 3-Methyl-2-oxobutanoic acid + CoA + NAD+ <=> 2-Methylpropanoyl-CoA + CO2 + NADH + H+ (R01210, EC 1.2.1.25). Catalysed by dihydrolipoyl dehydrogenase: lpdA.
* (S)-3-Methyl-2-oxopentanoic acid => (S)-2-Methylbutanoyl-CoA. (S)-3-Methyl-2-oxopentanoic acid + CoA + NAD+ <=> (S)-2-Methylbutanoyl-CoA + CO2 + NADH + H+ (R03171, EC 1.2.1.25). Catalysed by dihydrolipoyl dehydrogenase: lpdA.
* alpha-Isopropylmalate => (2R,3S)-3-Isopropylmalate. (2R,3S)-3-Isopropylmalate <=> alpha-Isopropylmalate (R10170, EC 4.2.1.33). Catalysed by 3-isopropylmalate/(R)-2-methylmalate dehydratase large subunit: leuC; 3-isopropylmalate/(R)-2-methylmalate dehydratase small subunit: leuD.
* (2R,3S)-3-Isopropylmalate => 4-Methyl-2-oxopentanoate. (2R,3S)-3-Isopropylmalate + NAD+ <=> 4-Methyl-2-oxopentanoate + CO2 + NADH + H+ (R10052, EC 1.1.1.85). Catalysed by 3-isopropylmalate dehydrogenase: leuB.
* 4-Methyl-2-oxopentanoate => 3-Methylbutanoyl-CoA. 4-Methyl-2-oxopentanoate + CoA + NAD+ <=> 3-Methylbutanoyl-CoA + CO2 + NADH + H+ (R01651, EC 1.2.1.25). Catalysed by dihydrolipoyl dehydrogenase: lpdA.
* 2-(2'-Methylthio)ethylmalic acid <=> 3-(2'-Methylthio)ethylmalic acid (R08620, EC 4.2.1.170). Catalysed by 3-isopropylmalate/(R)-2-methylmalate dehydratase large subunit: leuC.
* 2-(3'-Methylthio)propylmalic acid <=> 3-(3'-Methylthio)propylmalic acid (R08624, EC 4.2.1.170). Catalysed by 3-isopropylmalate/(R)-2-methylmalate dehydratase large subunit: leuC.
* 2-(4'-Methylthio)butylmalic acid <=> 3-(4'-Methylthio)butylmalic acid (R08628, EC 4.2.1.170). Catalysed by 3-isopropylmalate/(R)-2-methylmalate dehydratase large subunit: leuC.
* 2-(5'-Methylthio)pentylmalic acid <=> 3-(5'-Methylthio)pentylmalic acid (R08634, EC 4.2.1.170). Catalysed by 3-isopropylmalate/(R)-2-methylmalate dehydratase large subunit: leuC.
* 2-(6'-Methylthio)hexylmalic acid <=> 3-(6'-Methylthio)hexylmalic acid (R08641, EC 4.2.1.170). Catalysed by 3-isopropylmalate/(R)-2-methylmalate dehydratase large subunit: leuC.
* 2-(7'-Methylthio)heptylmalic acid <=> 3-(7'-Methylthio)heptylmalic acid (R08645, EC 4.2.1.170). Catalysed by 3-isopropylmalate/(R)-2-methylmalate dehydratase large subunit: leuC.

The pathway described above: 2-Oxocarboxylic acid metabolism - Streptococcus iners
KEGG pathway sins01210
Class: Pathway map

## Modules complete in this genome
* Valine/isoleucine biosynthesis, pyruvate => valine / 2-oxobutanoate => isoleucine (M00019)
* Leucine biosynthesis, 2-oxoisovalerate => 2-oxoisocaproate (M00432)
